Furfural degradation in Alcanivorax dieselolei (strain DSM 16502 / CGMCC 1.3690 / B-5)
Subsystem of Path2Models BMID000000142444, a genome-scale metabolic model of Alcanivorax dieselolei (strain DSM 16502 / CGMCC 1.3690 / B-5). It holds 3 reactions and 5 genes.
The model assigns no subsystems; reactions are grouped by the KEGG pathway of their KEGG reaction, so a group may be only a fragment of its pathway. Arrows are two-way because the pipeline did not curate directions.

1. 2-Furoate:CoA ligase (AMP-forming), EC 6.2.1.31
   diphosphate(3-) + AMP + 2-furoyl-CoA(4-) <=> CoA + ATP + 2-furoate  (intracellular)
   Genes: B5T_02848
   KEGG R02986

2. 2-Furoyl-CoA:(acceptor) 5-oxidoreductase (hydroxylating), EC 1.3.99.8
   H2O + 2-furoyl-CoA(4-) + an oxidized electron acceptor <=> H(+) + AH2 + 5-hydroxy-2-furoyl-CoA(5-)  (intracellular)
   Genes: B5T_02845 or B5T_02846 or B5T_02847
   KEGG R02987

3. 2-Oxoglutaryl-CoA + H2O <=> 2-Oxoglutarate + CoA
   kegg_C20447 + H2O <=> 2-oxoglutarate + CoA  (intracellular)
   Genes: B5T_02849
   KEGG R10210

Genes: B5T_02848, B5T_02845, B5T_02846, B5T_02847, B5T_02849